Diacylglycerol O-acyltransferase 1 (gene DGAT1, UniProt O75907, HMDBP00243, locus 8q24.3); also called ACAT-related gene product 1, Diglyceride acyltransferase, Acyl-CoA retinol O-fatty-acyltransferase, ARAT, Retinol O-fatty-acyltransferase (part 3 of 114)

Organism: Homo sapiens

Pathways
De Novo Triacylglycerol Biosynthesis TG(10:0/i-16:0/17:0) (SMP32183); De Novo Triacylglycerol Biosynthesis TG(10:0/i-16:0/18:0) (SMP32184); De Novo Triacylglycerol Biosynthesis TG(10:0/i-16:0/19:0) (SMP32185); De Novo Triacylglycerol Biosynthesis TG(10:0/i-16:0/20:0) (SMP32186); De Novo Triacylglycerol Biosynthesis TG(10:0/i-16:0/21:0) (SMP32187); De Novo Triacylglycerol Biosynthesis TG(10:0/i-16:0/22:0) (SMP32188); De Novo Triacylglycerol Biosynthesis TG(10:0/i-16:0/8:0) (SMP32189); De Novo Triacylglycerol Biosynthesis TG(10:0/i-16:0/a-13:0) (SMP32190); De Novo Triacylglycerol Biosynthesis TG(10:0/i-16:0/a-15:0) (SMP32191); De Novo Triacylglycerol Biosynthesis TG(10:0/i-16:0/a-17:0) (SMP32192); De Novo Triacylglycerol Biosynthesis TG(10:0/i-16:0/a-21:0) (SMP32193); De Novo Triacylglycerol Biosynthesis TG(10:0/i-16:0/a-25:0) (SMP32194); De Novo Triacylglycerol Biosynthesis TG(10:0/i-16:0/i-12:0) (SMP32195); De Novo Triacylglycerol Biosynthesis TG(10:0/i-16:0/i-13:0) (SMP32196); De Novo Triacylglycerol Biosynthesis TG(10:0/i-16:0/i-14:0) (SMP32197); De Novo Triacylglycerol Biosynthesis TG(10:0/i-16:0/i-15:0) (SMP32198); De Novo Triacylglycerol Biosynthesis TG(10:0/i-16:0/i-16:0) (SMP32199); De Novo Triacylglycerol Biosynthesis TG(10:0/i-16:0/i-17:0) (SMP32200); De Novo Triacylglycerol Biosynthesis TG(10:0/i-16:0/i-18:0) (SMP32201); De Novo Triacylglycerol Biosynthesis TG(10:0/i-16:0/i-19:0) (SMP32202); De Novo Triacylglycerol Biosynthesis TG(10:0/i-16:0/i-20:0) (SMP32203); De Novo Triacylglycerol Biosynthesis TG(10:0/i-16:0/i-21:0) (SMP32204); De Novo Triacylglycerol Biosynthesis TG(10:0/i-16:0/i-22:0) (SMP32205); De Novo Triacylglycerol Biosynthesis TG(10:0/i-16:0/i-24:0) (SMP32206); De Novo Triacylglycerol Biosynthesis TG(10:0/i-17:0/12:0) (SMP32207); De Novo Triacylglycerol Biosynthesis TG(10:0/i-17:0/13:0) (SMP32208); De Novo Triacylglycerol Biosynthesis TG(10:0/i-17:0/14:0) (SMP32209); De Novo Triacylglycerol Biosynthesis TG(10:0/i-17:0/15:0) (SMP32210); De Novo Triacylglycerol Biosynthesis TG(10:0/i-17:0/16:0) (SMP32211); De Novo Triacylglycerol Biosynthesis TG(10:0/i-17:0/17:0) (SMP32212); De Novo Triacylglycerol Biosynthesis TG(10:0/i-17:0/18:0) (SMP32213); De Novo Triacylglycerol Biosynthesis TG(10:0/i-17:0/19:0) (SMP32214); De Novo Triacylglycerol Biosynthesis TG(10:0/i-17:0/20:0) (SMP32215); De Novo Triacylglycerol Biosynthesis TG(10:0/i-17:0/21:0) (SMP32216); De Novo Triacylglycerol Biosynthesis TG(10:0/i-17:0/22:0) (SMP32217); De Novo Triacylglycerol Biosynthesis TG(10:0/i-17:0/8:0) (SMP32218); De Novo Triacylglycerol Biosynthesis TG(10:0/i-17:0/a-13:0) (SMP32219); De Novo Triacylglycerol Biosynthesis TG(10:0/i-17:0/a-15:0) (SMP32220); De Novo Triacylglycerol Biosynthesis TG(10:0/i-17:0/a-17:0) (SMP32221); De Novo Triacylglycerol Biosynthesis TG(10:0/i-17:0/a-21:0) (SMP32222); De Novo Triacylglycerol Biosynthesis TG(10:0/i-17:0/a-25:0) (SMP32223); De Novo Triacylglycerol Biosynthesis TG(10:0/i-17:0/i-12:0) (SMP32224); De Novo Triacylglycerol Biosynthesis TG(10:0/i-17:0/i-13:0) (SMP32225); De Novo Triacylglycerol Biosynthesis TG(10:0/i-17:0/i-14:0) (SMP32226); De Novo Triacylglycerol Biosynthesis TG(10:0/i-17:0/i-15:0) (SMP32227); De Novo Triacylglycerol Biosynthesis TG(10:0/i-17:0/i-16:0) (SMP32228); De Novo Triacylglycerol Biosynthesis TG(10:0/i-17:0/i-17:0) (SMP32229); De Novo Triacylglycerol Biosynthesis TG(10:0/i-17:0/i-18:0) (SMP32230); De Novo Triacylglycerol Biosynthesis TG(10:0/i-17:0/i-19:0) (SMP32231); De Novo Triacylglycerol Biosynthesis TG(10:0/i-17:0/i-20:0) (SMP32232); De Novo Triacylglycerol Biosynthesis TG(10:0/i-17:0/i-21:0) (SMP32233); De Novo Triacylglycerol Biosynthesis TG(10:0/i-17:0/i-22:0) (SMP32234); De Novo Triacylglycerol Biosynthesis TG(10:0/i-17:0/i-24:0) (SMP32235); De Novo Triacylglycerol Biosynthesis TG(10:0/i-18:0/12:0) (SMP32236); De Novo Triacylglycerol Biosynthesis TG(10:0/i-18:0/13:0) (SMP32237); De Novo Triacylglycerol Biosynthesis TG(10:0/i-18:0/14:0) (SMP32238); De Novo Triacylglycerol Biosynthesis TG(10:0/i-18:0/15:0) (SMP32239); De Novo Triacylglycerol Biosynthesis TG(10:0/i-18:0/16:0) (SMP32240); De Novo Triacylglycerol Biosynthesis TG(10:0/i-18:0/17:0) (SMP32241); De Novo Triacylglycerol Biosynthesis TG(10:0/i-18:0/18:0) (SMP32242); De Novo Triacylglycerol Biosynthesis TG(10:0/i-18:0/19:0) (SMP32243); De Novo Triacylglycerol Biosynthesis TG(10:0/i-18:0/20:0) (SMP32244); De Novo Triacylglycerol Biosynthesis TG(10:0/i-18:0/21:0) (SMP32245); De Novo Triacylglycerol Biosynthesis TG(10:0/i-18:0/22:0) (SMP32246); De Novo Triacylglycerol Biosynthesis TG(10:0/i-18:0/8:0) (SMP32247); De Novo Triacylglycerol Biosynthesis TG(10:0/i-18:0/a-13:0) (SMP32248); De Novo Triacylglycerol Biosynthesis TG(10:0/i-18:0/a-15:0) (SMP32249); De Novo Triacylglycerol Biosynthesis TG(10:0/i-18:0/a-17:0) (SMP32250); De Novo Triacylglycerol Biosynthesis TG(10:0/i-18:0/a-21:0) (SMP32251); De Novo Triacylglycerol Biosynthesis TG(10:0/i-18:0/a-25:0) (SMP32252); De Novo Triacylglycerol Biosynthesis TG(10:0/i-18:0/i-12:0) (SMP32253); De Novo Triacylglycerol Biosynthesis TG(10:0/i-18:0/i-13:0) (SMP32254); De Novo Triacylglycerol Biosynthesis TG(10:0/i-18:0/i-14:0) (SMP32255); De Novo Triacylglycerol Biosynthesis TG(10:0/i-18:0/i-15:0) (SMP32256); De Novo Triacylglycerol Biosynthesis TG(10:0/i-18:0/i-16:0) (SMP32257); De Novo Triacylglycerol Biosynthesis TG(10:0/i-18:0/i-17:0) (SMP32258); De Novo Triacylglycerol Biosynthesis TG(10:0/i-18:0/i-18:0) (SMP32259); De Novo Triacylglycerol Biosynthesis TG(10:0/i-18:0/i-19:0) (SMP32260); De Novo Triacylglycerol Biosynthesis TG(10:0/i-18:0/i-20:0) (SMP32261); De Novo Triacylglycerol Biosynthesis TG(10:0/i-18:0/i-21:0) (SMP32262); De Novo Triacylglycerol Biosynthesis TG(10:0/i-18:0/i-22:0) (SMP32263); De Novo Triacylglycerol Biosynthesis TG(10:0/i-18:0/i-24:0) (SMP32264); De Novo Triacylglycerol Biosynthesis TG(10:0/i-19:0/12:0) (SMP32265); De Novo Triacylglycerol Biosynthesis TG(10:0/i-19:0/13:0) (SMP32266); De Novo Triacylglycerol Biosynthesis TG(10:0/i-19:0/14:0) (SMP32267); De Novo Triacylglycerol Biosynthesis TG(10:0/i-19:0/15:0) (SMP32268); De Novo Triacylglycerol Biosynthesis TG(10:0/i-19:0/16:0) (SMP32269); De Novo Triacylglycerol Biosynthesis TG(10:0/i-19:0/17:0) (SMP32270); De Novo Triacylglycerol Biosynthesis TG(10:0/i-19:0/18:0) (SMP32271); De Novo Triacylglycerol Biosynthesis TG(10:0/i-19:0/19:0) (SMP32272); De Novo Triacylglycerol Biosynthesis TG(10:0/i-19:0/20:0) (SMP32273); De Novo Triacylglycerol Biosynthesis TG(10:0/i-19:0/21:0) (SMP32274); De Novo Triacylglycerol Biosynthesis TG(10:0/i-19:0/22:0) (SMP32275); De Novo Triacylglycerol Biosynthesis TG(10:0/i-19:0/8:0) (SMP32276); De Novo Triacylglycerol Biosynthesis TG(10:0/i-19:0/a-13:0) (SMP32277); De Novo Triacylglycerol Biosynthesis TG(10:0/i-19:0/a-15:0) (SMP32278); De Novo Triacylglycerol Biosynthesis TG(10:0/i-19:0/a-17:0) (SMP32279); De Novo Triacylglycerol Biosynthesis TG(10:0/i-19:0/a-21:0) (SMP32280); De Novo Triacylglycerol Biosynthesis TG(10:0/i-19:0/a-25:0) (SMP32281); De Novo Triacylglycerol Biosynthesis TG(10:0/i-19:0/i-12:0) (SMP32282); De Novo Triacylglycerol Biosynthesis TG(10:0/i-19:0/i-13:0) (SMP32283); De Novo Triacylglycerol Biosynthesis TG(10:0/i-19:0/i-14:0) (SMP32284); De Novo Triacylglycerol Biosynthesis TG(10:0/i-19:0/i-15:0) (SMP32285); De Novo Triacylglycerol Biosynthesis TG(10:0/i-19:0/i-16:0) (SMP32286); De Novo Triacylglycerol Biosynthesis TG(10:0/i-19:0/i-17:0) (SMP32287); De Novo Triacylglycerol Biosynthesis TG(10:0/i-19:0/i-18:0) (SMP32288); De Novo Triacylglycerol Biosynthesis TG(10:0/i-19:0/i-19:0) (SMP32289); De Novo Triacylglycerol Biosynthesis TG(10:0/i-19:0/i-20:0) (SMP32290); De Novo Triacylglycerol Biosynthesis TG(10:0/i-19:0/i-21:0) (SMP32291); De Novo Triacylglycerol Biosynthesis TG(10:0/i-19:0/i-22:0) (SMP32292); De Novo Triacylglycerol Biosynthesis TG(10:0/i-19:0/i-24:0) (SMP32293); De Novo Triacylglycerol Biosynthesis TG(10:0/i-20:0/12:0) (SMP32294); De Novo Triacylglycerol Biosynthesis TG(10:0/i-20:0/13:0) (SMP32295); De Novo Triacylglycerol Biosynthesis TG(10:0/i-20:0/14:0) (SMP32296); De Novo Triacylglycerol Biosynthesis TG(10:0/i-20:0/15:0) (SMP32297); De Novo Triacylglycerol Biosynthesis TG(10:0/i-20:0/16:0) (SMP32298); De Novo Triacylglycerol Biosynthesis TG(10:0/i-20:0/17:0) (SMP32299); De Novo Triacylglycerol Biosynthesis TG(10:0/i-20:0/18:0) (SMP32300); De Novo Triacylglycerol Biosynthesis TG(10:0/i-20:0/19:0) (SMP32301); De Novo Triacylglycerol Biosynthesis TG(10:0/i-20:0/20:0) (SMP32302); De Novo Triacylglycerol Biosynthesis TG(10:0/i-20:0/21:0) (SMP32303); De Novo Triacylglycerol Biosynthesis TG(10:0/i-20:0/22:0) (SMP32304); De Novo Triacylglycerol Biosynthesis TG(10:0/i-20:0/8:0) (SMP32305); De Novo Triacylglycerol Biosynthesis TG(10:0/i-20:0/a-13:0) (SMP32306); De Novo Triacylglycerol Biosynthesis TG(10:0/i-20:0/a-15:0) (SMP32307); De Novo Triacylglycerol Biosynthesis TG(10:0/i-20:0/a-17:0) (SMP32308); De Novo Triacylglycerol Biosynthesis TG(10:0/i-20:0/a-21:0) (SMP32309); De Novo Triacylglycerol Biosynthesis TG(10:0/i-20:0/a-25:0) (SMP32310); De Novo Triacylglycerol Biosynthesis TG(10:0/i-20:0/i-12:0) (SMP32311); De Novo Triacylglycerol Biosynthesis TG(10:0/i-20:0/i-13:0) (SMP32312); De Novo Triacylglycerol Biosynthesis TG(10:0/i-20:0/i-14:0) (SMP32313); De Novo Triacylglycerol Biosynthesis TG(10:0/i-20:0/i-15:0) (SMP32314); De Novo Triacylglycerol Biosynthesis TG(10:0/i-20:0/i-16:0) (SMP32315); De Novo Triacylglycerol Biosynthesis TG(10:0/i-20:0/i-17:0) (SMP32316); De Novo Triacylglycerol Biosynthesis TG(10:0/i-20:0/i-18:0) (SMP32317); De Novo Triacylglycerol Biosynthesis TG(10:0/i-20:0/i-19:0) (SMP32318); De Novo Triacylglycerol Biosynthesis TG(10:0/i-20:0/i-20:0) (SMP32319); De Novo Triacylglycerol Biosynthesis TG(10:0/i-20:0/i-21:0) (SMP32320); De Novo Triacylglycerol Biosynthesis TG(10:0/i-20:0/i-22:0) (SMP32321); De Novo Triacylglycerol Biosynthesis TG(10:0/i-20:0/i-24:0) (SMP32322); De Novo Triacylglycerol Biosynthesis TG(10:0/i-21:0/12:0) (SMP32323); De Novo Triacylglycerol Biosynthesis TG(10:0/i-21:0/13:0) (SMP32324); De Novo Triacylglycerol Biosynthesis TG(10:0/i-21:0/14:0) (SMP32325); De Novo Triacylglycerol Biosynthesis TG(10:0/i-21:0/15:0) (SMP32326); De Novo Triacylglycerol Biosynthesis TG(10:0/i-21:0/16:0) (SMP32327); De Novo Triacylglycerol Biosynthesis TG(10:0/i-21:0/17:0) (SMP32328); De Novo Triacylglycerol Biosynthesis TG(10:0/i-21:0/18:0) (SMP32329); De Novo Triacylglycerol Biosynthesis TG(10:0/i-21:0/19:0) (SMP32330); De Novo Triacylglycerol Biosynthesis TG(10:0/i-21:0/20:0) (SMP32331); De Novo Triacylglycerol Biosynthesis TG(10:0/i-21:0/21:0) (SMP32332); De Novo Triacylglycerol Biosynthesis TG(10:0/i-21:0/22:0) (SMP32333); De Novo Triacylglycerol Biosynthesis TG(10:0/i-21:0/8:0) (SMP32334); De Novo Triacylglycerol Biosynthesis TG(10:0/i-21:0/a-13:0) (SMP32335); De Novo Triacylglycerol Biosynthesis TG(10:0/i-21:0/a-15:0) (SMP32336); De Novo Triacylglycerol Biosynthesis TG(10:0/i-21:0/a-17:0) (SMP32337); De Novo Triacylglycerol Biosynthesis TG(10:0/i-21:0/a-21:0) (SMP32338); De Novo Triacylglycerol Biosynthesis TG(10:0/i-21:0/a-25:0) (SMP32339); De Novo Triacylglycerol Biosynthesis TG(10:0/i-21:0/i-12:0) (SMP32340); De Novo Triacylglycerol Biosynthesis TG(10:0/i-21:0/i-13:0) (SMP32341); De Novo Triacylglycerol Biosynthesis TG(10:0/i-21:0/i-14:0) (SMP32342); De Novo Triacylglycerol Biosynthesis TG(10:0/i-21:0/i-15:0) (SMP32343); De Novo Triacylglycerol Biosynthesis TG(10:0/i-21:0/i-16:0) (SMP32344); De Novo Triacylglycerol Biosynthesis TG(10:0/i-21:0/i-17:0) (SMP32345); De Novo Triacylglycerol Biosynthesis TG(10:0/i-21:0/i-18:0) (SMP32346); De Novo Triacylglycerol Biosynthesis TG(10:0/i-21:0/i-19:0) (SMP32347); De Novo Triacylglycerol Biosynthesis TG(10:0/i-21:0/i-20:0) (SMP32348); De Novo Triacylglycerol Biosynthesis TG(10:0/i-21:0/i-21:0) (SMP32349); De Novo Triacylglycerol Biosynthesis TG(10:0/i-21:0/i-22:0) (SMP32350); De Novo Triacylglycerol Biosynthesis TG(10:0/i-21:0/i-24:0) (SMP32351); De Novo Triacylglycerol Biosynthesis TG(10:0/i-22:0/12:0) (SMP32352); De Novo Triacylglycerol Biosynthesis TG(10:0/i-22:0/13:0) (SMP32353); De Novo Triacylglycerol Biosynthesis TG(10:0/i-22:0/14:0) (SMP32354); De Novo Triacylglycerol Biosynthesis TG(10:0/i-22:0/15:0) (SMP32355); De Novo Triacylglycerol Biosynthesis TG(10:0/i-22:0/16:0) (SMP32356); De Novo Triacylglycerol Biosynthesis TG(10:0/i-22:0/17:0) (SMP32357); De Novo Triacylglycerol Biosynthesis TG(10:0/i-22:0/18:0) (SMP32358); De Novo Triacylglycerol Biosynthesis TG(10:0/i-22:0/19:0) (SMP32359); De Novo Triacylglycerol Biosynthesis TG(10:0/i-22:0/20:0) (SMP32360); De Novo Triacylglycerol Biosynthesis TG(10:0/i-22:0/21:0) (SMP32361); De Novo Triacylglycerol Biosynthesis TG(10:0/i-22:0/22:0) (SMP32362); De Novo Triacylglycerol Biosynthesis TG(10:0/i-22:0/8:0) (SMP32363); De Novo Triacylglycerol Biosynthesis TG(10:0/i-22:0/a-13:0) (SMP32364); De Novo Triacylglycerol Biosynthesis TG(10:0/i-22:0/a-15:0) (SMP32365); De Novo Triacylglycerol Biosynthesis TG(10:0/i-22:0/a-17:0) (SMP32366); De Novo Triacylglycerol Biosynthesis TG(10:0/i-22:0/a-21:0) (SMP32367); De Novo Triacylglycerol Biosynthesis TG(10:0/i-22:0/a-25:0) (SMP32368); De Novo Triacylglycerol Biosynthesis TG(10:0/i-22:0/i-12:0) (SMP32369); De Novo Triacylglycerol Biosynthesis TG(10:0/i-22:0/i-13:0) (SMP32370); De Novo Triacylglycerol Biosynthesis TG(10:0/i-22:0/i-14:0) (SMP32371); De Novo Triacylglycerol Biosynthesis TG(10:0/i-22:0/i-15:0) (SMP32372); De Novo Triacylglycerol Biosynthesis TG(10:0/i-22:0/i-16:0) (SMP32373); De Novo Triacylglycerol Biosynthesis TG(10:0/i-22:0/i-17:0) (SMP32374); De Novo Triacylglycerol Biosynthesis TG(10:0/i-22:0/i-18:0) (SMP32375); De Novo Triacylglycerol Biosynthesis TG(10:0/i-22:0/i-19:0) (SMP32376); De Novo Triacylglycerol Biosynthesis TG(10:0/i-22:0/i-20:0) (SMP32377); De Novo Triacylglycerol Biosynthesis TG(10:0/i-22:0/i-21:0) (SMP32378); De Novo Triacylglycerol Biosynthesis TG(10:0/i-22:0/i-22:0) (SMP32379); De Novo Triacylglycerol Biosynthesis TG(10:0/i-22:0/i-24:0) (SMP32380); De Novo Triacylglycerol Biosynthesis TG(10:0/i-24:0/12:0) (SMP32381); De Novo Triacylglycerol Biosynthesis TG(10:0/i-24:0/13:0) (SMP32382); De Novo Triacylglycerol Biosynthesis TG(10:0/i-24:0/14:0) (SMP32383); De Novo Triacylglycerol Biosynthesis TG(10:0/i-24:0/15:0) (SMP32384); De Novo Triacylglycerol Biosynthesis TG(10:0/i-24:0/16:0) (SMP32385); De Novo Triacylglycerol Biosynthesis TG(10:0/i-24:0/17:0) (SMP32386); De Novo Triacylglycerol Biosynthesis TG(10:0/i-24:0/18:0) (SMP32387); De Novo Triacylglycerol Biosynthesis TG(10:0/i-24:0/19:0) (SMP32388); De Novo Triacylglycerol Biosynthesis TG(10:0/i-24:0/20:0) (SMP32389); De Novo Triacylglycerol Biosynthesis TG(10:0/i-24:0/21:0) (SMP32390); De Novo Triacylglycerol Biosynthesis TG(10:0/i-24:0/22:0) (SMP32391); De Novo Triacylglycerol Biosynthesis TG(10:0/i-24:0/8:0) (SMP32392); De Novo Triacylglycerol Biosynthesis TG(10:0/i-24:0/a-13:0) (SMP32393); De Novo Triacylglycerol Biosynthesis TG(10:0/i-24:0/a-15:0) (SMP32394); De Novo Triacylglycerol Biosynthesis TG(10:0/i-24:0/a-17:0) (SMP32395); De Novo Triacylglycerol Biosynthesis TG(10:0/i-24:0/a-21:0) (SMP32396); De Novo Triacylglycerol Biosynthesis TG(10:0/i-24:0/a-25:0) (SMP32397); De Novo Triacylglycerol Biosynthesis TG(10:0/i-24:0/i-12:0) (SMP32398); De Novo Triacylglycerol Biosynthesis TG(10:0/i-24:0/i-13:0) (SMP32399); De Novo Triacylglycerol Biosynthesis TG(10:0/i-24:0/i-14:0) (SMP32400); De Novo Triacylglycerol Biosynthesis TG(10:0/i-24:0/i-15:0) (SMP32401); De Novo Triacylglycerol Biosynthesis TG(10:0/i-24:0/i-16:0) (SMP32402); De Novo Triacylglycerol Biosynthesis TG(10:0/i-24:0/i-17:0) (SMP32403); De Novo Triacylglycerol Biosynthesis TG(10:0/i-24:0/i-18:0) (SMP32404); De Novo Triacylglycerol Biosynthesis TG(10:0/i-24:0/i-19:0) (SMP32405); De Novo Triacylglycerol Biosynthesis TG(10:0/i-24:0/i-20:0) (SMP32406); De Novo Triacylglycerol Biosynthesis TG(10:0/i-24:0/i-21:0) (SMP32407); De Novo Triacylglycerol Biosynthesis TG(10:0/i-24:0/i-22:0) (SMP32408); De Novo Triacylglycerol Biosynthesis TG(10:0/i-24:0/i-24:0) (SMP32409); De Novo Triacylglycerol Biosynthesis TG(12:0/12:0/12:0) (SMP16177); De Novo Triacylglycerol Biosynthesis TG(14:0/14:0/14:0) (SMP16192); De Novo Triacylglycerol Biosynthesis TG(14:0/14:0/14:1(9Z)) (SMP16199); De Novo Triacylglycerol Biosynthesis TG(14:0/14:0/15:0) (SMP16193); De Novo Triacylglycerol Biosynthesis TG(14:0/14:0/16:0) (SMP16194); De Novo Triacylglycerol Biosynthesis TG(14:0/14:0/16:1(9Z)) (SMP16200); De Novo Triacylglycerol Biosynthesis TG(14:0/14:0/18:0) (SMP16195); De Novo Triacylglycerol Biosynthesis TG(14:0/14:0/18:1(11Z)) (SMP16201); De Novo Triacylglycerol Biosynthesis TG(14:0/14:0/18:1(9Z)) (SMP16202); De Novo Triacylglycerol Biosynthesis TG(14:0/14:0/18:2(9Z,12Z)) (SMP16207); De Novo Triacylglycerol Biosynthesis TG(14:0/14:0/18:3(6Z,9Z,12Z)) (SMP16208); De Novo Triacylglycerol Biosynthesis TG(14:0/14:0/18:3(9Z,12Z,15Z)) (SMP16214); De Novo Triacylglycerol Biosynthesis TG(14:0/14:0/18:4(6Z,9Z,12Z,15Z)) (SMP16216); De Novo Triacylglycerol Biosynthesis TG(14:0/14:0/20:0) (SMP16196); De Novo Triacylglycerol Biosynthesis TG(14:0/14:0/20:1(11Z)) (SMP16203); De Novo Triacylglycerol Biosynthesis TG(14:0/14:0/20:3(5Z,8Z,11Z)) (SMP16204); De Novo Triacylglycerol Biosynthesis TG(14:0/14:0/20:3(8Z,11Z,14Z)) (SMP32410); De Novo Triacylglycerol Biosynthesis TG(14:0/14:0/20:4(5Z,8Z,11Z,14Z)) (SMP16209); De Novo Triacylglycerol Biosynthesis TG(14:0/14:0/20:4(8Z,11Z,14Z,17Z)) (SMP16217); De Novo Triacylglycerol Biosynthesis TG(14:0/14:0/20:5(5Z,8Z,11Z,14Z,17Z)) (SMP16218); De Novo Triacylglycerol Biosynthesis TG(14:0/14:0/22:0) (SMP16197); De Novo Triacylglycerol Biosynthesis TG(14:0/14:0/22:1(13Z)) (SMP16205); De Novo Triacylglycerol Biosynthesis TG(14:0/14:0/22:2(13Z,16Z)) (SMP16211); De Novo Triacylglycerol Biosynthesis TG(14:0/14:0/22:4(7Z,10Z,13Z,16Z)) (SMP16212); De Novo Triacylglycerol Biosynthesis TG(14:0/14:0/22:5(4Z,7Z,10Z,13Z,16Z)) (SMP16213); De Novo Triacylglycerol Biosynthesis TG(14:0/14:0/22:5(7Z,10Z,13Z,16Z,19Z)) (SMP16219); De Novo Triacylglycerol Biosynthesis TG(14:0/14:0/22:6(4Z,7Z,10Z,13Z,16Z,19Z)) (SMP16220); De Novo Triacylglycerol Biosynthesis TG(14:0/14:0/24:0) (SMP16198); De Novo Triacylglycerol Biosynthesis TG(14:0/14:0/24:1(15Z)) (SMP16206); De Novo Triacylglycerol Biosynthesis TG(14:0/14:1(9Z)/14:0) (SMP16383); De Novo Triacylglycerol Biosynthesis TG(14:0/14:1(9Z)/14:1(9Z)) (SMP16390); De Novo Triacylglycerol Biosynthesis TG(14:0/14:1(9Z)/15:0) (SMP16384); De Novo Triacylglycerol Biosynthesis TG(14:0/14:1(9Z)/16:0) (SMP16385); De Novo Triacylglycerol Biosynthesis TG(14:0/14:1(9Z)/16:1(9Z)) (SMP16391); De Novo Triacylglycerol Biosynthesis TG(14:0/14:1(9Z)/18:0) (SMP16386); De Novo Triacylglycerol Biosynthesis TG(14:0/14:1(9Z)/18:1(11Z)) (SMP16392); De Novo Triacylglycerol Biosynthesis TG(14:0/14:1(9Z)/18:1(9Z)) (SMP16393); De Novo Triacylglycerol Biosynthesis TG(14:0/14:1(9Z)/18:2(9Z,12Z)) (SMP16398); De Novo Triacylglycerol Biosynthesis TG(14:0/14:1(9Z)/18:3(6Z,9Z,12Z)) (SMP16399); De Novo Triacylglycerol Biosynthesis TG(14:0/14:1(9Z)/18:3(9Z,12Z,15Z)) (SMP16404); De Novo Triacylglycerol Biosynthesis TG(14:0/14:1(9Z)/18:4(6Z,9Z,12Z,15Z)) (SMP16405); De Novo Triacylglycerol Biosynthesis TG(14:0/14:1(9Z)/20:0) (SMP16387); De Novo Triacylglycerol Biosynthesis TG(14:0/14:1(9Z)/20:1(11Z)) (SMP16394); De Novo Triacylglycerol Biosynthesis TG(14:0/14:1(9Z)/20:2(11Z,14Z)) (SMP32411); De Novo Triacylglycerol Biosynthesis TG(14:0/14:1(9Z)/20:3(5Z,8Z,11Z)) (SMP16395); De Novo Triacylglycerol Biosynthesis TG(14:0/14:1(9Z)/20:3(8Z,11Z,14Z)) (SMP32412); De Novo Triacylglycerol Biosynthesis TG(14:0/14:1(9Z)/20:4(5Z,8Z,11Z,14Z)) (SMP16400); De Novo Triacylglycerol Biosynthesis TG(14:0/14:1(9Z)/20:4(8Z,11Z,14Z,17Z)) (SMP16406); De Novo Triacylglycerol Biosynthesis TG(14:0/14:1(9Z)/20:5(5Z,8Z,11Z,14Z,17Z)) (SMP16407); De Novo Triacylglycerol Biosynthesis TG(14:0/14:1(9Z)/22:0) (SMP16388); De Novo Triacylglycerol Biosynthesis TG(14:0/14:1(9Z)/22:1(13Z)) (SMP16396); De Novo Triacylglycerol Biosynthesis TG(14:0/14:1(9Z)/22:2(13Z,16Z)) (SMP16401); De Novo Triacylglycerol Biosynthesis TG(14:0/14:1(9Z)/22:4(7Z,10Z,13Z,16Z)) (SMP16402); De Novo Triacylglycerol Biosynthesis TG(14:0/14:1(9Z)/22:5(4Z,7Z,10Z,13Z,16Z)) (SMP16403); De Novo Triacylglycerol Biosynthesis TG(14:0/14:1(9Z)/22:5(7Z,10Z,13Z,16Z,19Z)) (SMP16408); De Novo Triacylglycerol Biosynthesis TG(14:0/14:1(9Z)/22:6(4Z,7Z,10Z,13Z,16Z,19Z)) (SMP16409); De Novo Triacylglycerol Biosynthesis TG(14:0/14:1(9Z)/24:0) (SMP16389); De Novo Triacylglycerol Biosynthesis TG(14:0/14:1(9Z)/24:1(15Z)) (SMP16397); De Novo Triacylglycerol Biosynthesis TG(14:0/15:0/14:0) (SMP16221); De Novo Triacylglycerol Biosynthesis TG(14:0/15:0/14:1(9Z)) (SMP16228); De Novo Triacylglycerol Biosynthesis TG(14:0/15:0/15:0) (SMP16222); De Novo Triacylglycerol Biosynthesis TG(14:0/15:0/16:0) (SMP16223); De Novo Triacylglycerol Biosynthesis TG(14:0/15:0/16:1(9Z)) (SMP16229); De Novo Triacylglycerol Biosynthesis TG(14:0/15:0/18:0) (SMP16224); De Novo Triacylglycerol Biosynthesis TG(14:0/15:0/18:1(11Z)) (SMP16230); De Novo Triacylglycerol Biosynthesis TG(14:0/15:0/18:1(9Z)) (SMP16231); De Novo Triacylglycerol Biosynthesis TG(14:0/15:0/18:2(9Z,12Z)) (SMP16236); De Novo Triacylglycerol Biosynthesis TG(14:0/15:0/18:3(6Z,9Z,12Z)) (SMP16237); De Novo Triacylglycerol Biosynthesis TG(14:0/15:0/18:3(9Z,12Z,15Z)) (SMP16242); De Novo Triacylglycerol Biosynthesis TG(14:0/15:0/18:4(6Z,9Z,12Z,15Z)) (SMP16243); De Novo Triacylglycerol Biosynthesis TG(14:0/15:0/20:0) (SMP16225); De Novo Triacylglycerol Biosynthesis TG(14:0/15:0/20:1(11Z)) (SMP16232); De Novo Triacylglycerol Biosynthesis TG(14:0/15:0/20:2(11Z,14Z)) (SMP32413); De Novo Triacylglycerol Biosynthesis TG(14:0/15:0/20:3(5Z,8Z,11Z)) (SMP16233); De Novo Triacylglycerol Biosynthesis TG(14:0/15:0/20:3(8Z,11Z,14Z)) (SMP32414); De Novo Triacylglycerol Biosynthesis TG(14:0/15:0/20:4(5Z,8Z,11Z,14Z)) (SMP16238); De Novo Triacylglycerol Biosynthesis TG(14:0/15:0/20:4(8Z,11Z,14Z,17Z)) (SMP16244); De Novo Triacylglycerol Biosynthesis TG(14:0/15:0/20:5(5Z,8Z,11Z,14Z,17Z)) (SMP16245); De Novo Triacylglycerol Biosynthesis TG(14:0/15:0/22:0) (SMP16226); De Novo Triacylglycerol Biosynthesis TG(14:0/15:0/22:1(13Z)) (SMP16234); De Novo Triacylglycerol Biosynthesis TG(14:0/15:0/22:2(13Z,16Z)) (SMP16239); De Novo Triacylglycerol Biosynthesis TG(14:0/15:0/22:4(7Z,10Z,13Z,16Z)) (SMP16240); De Novo Triacylglycerol Biosynthesis TG(14:0/15:0/22:5(4Z,7Z,10Z,13Z,16Z)) (SMP16241); De Novo Triacylglycerol Biosynthesis TG(14:0/15:0/22:5(7Z,10Z,13Z,16Z,19Z)) (SMP16246); De Novo Triacylglycerol Biosynthesis TG(14:0/15:0/22:6(4Z,7Z,10Z,13Z,16Z,19Z)) (SMP16247); De Novo Triacylglycerol Biosynthesis TG(14:0/15:0/24:0) (SMP16227); De Novo Triacylglycerol Biosynthesis TG(14:0/15:0/24:1(15Z)) (SMP16235); De Novo Triacylglycerol Biosynthesis TG(14:0/16:0/14:0) (SMP16248); De Novo Triacylglycerol Biosynthesis TG(14:0/16:0/14:1(9Z)) (SMP16255); De Novo Triacylglycerol Biosynthesis TG(14:0/16:0/15:0) (SMP16249); De Novo Triacylglycerol Biosynthesis TG(14:0/16:0/16:0) (SMP16250); De Novo Triacylglycerol Biosynthesis TG(14:0/16:0/16:1(9Z)) (SMP16256); De Novo Triacylglycerol Biosynthesis TG(14:0/16:0/18:0) (SMP16251)